E_siraeum (behzadk/ParaGEM): Transport, Inner Membrane
Organism: an organism or community that the file does not name
67 reactions and 10 genes.
The model file names no subsystems; reactions are grouped by the subsystem or pathway that their identifiers have in BiGG, VMH, KEGG or MetaCyc, so a group may be only a fragment of its pathway.

reaction | equation | compartment | EC | gene rule | PMID
1,2 diacylglycerol transport via flipping (periplasm to cytoplasm, n-C12:0) | 1,2-Diacyl-sn-glycerol (didodecanoyl, n-C12:0) [periplasm] → 1,2-Diacyl-sn-glycerol (didodecanoyl, n-C12:0) [cytosol] | several | - | - | -
1,2 diacylglycerol transport via flipping (periplasm to cytoplasm, n-C14:0) | 1,2-Diacyl-sn-glycerol (ditetradecanoyl, n-C14:0) [periplasm] → 1,2-Diacyl-sn-glycerol (ditetradecanoyl, n-C14:0) [cytosol] | several | - | - | -
1,2 diacylglycerol transport via flipping (periplasm to cytoplasm, n-C16:0) | 1,2-Diacyl-sn-glycerol (dihexadecanoyl, n-C16:0) [periplasm] → 1,2-Diacyl-sn-glycerol (dihexadecanoyl, n-C16:0) [cytosol] | several | - | - | -
1,2 diacylglycerol transport via flipping (periplasm to cytoplasm, n-C16:1) | 1,2-Diacyl-sn-glycerol (dihexadec-9-enoyl, n-C16:1) [periplasm] → 1,2-Diacyl-sn-glycerol (dihexadec-9-enoyl, n-C16:1) [cytosol] | several | - | - | -
1,2 diacylglycerol transport via flipping (periplasm to cytoplasm, n-C18:0) | 1,2-Diacyl-sn-glycerol (dioctadecanoyl, n-C18:0) [periplasm] → 1,2-Diacyl-sn-glycerol (dioctadecanoyl, n-C18:0) [cytosol] | several | - | - | -
1,2 diacylglycerol transport via flipping (periplasm to cytoplasm, n-C18:1) | 1,2-Diacyl-sn-glycerol (dioctadec-11-enoyl, n-C18:1) [periplasm] → 1,2-Diacyl-sn-glycerol (dioctadec-11-enoyl, n-C18:1) [cytosol] | several | - | - | -
2-Acyl-sn-glycero-3-phosphatidate (n-C12:0) transporter via facilitated diffusion (periplasm) | 2-dodecanoyl-sn-glycerol 3-phosphate [periplasm] → 2-dodecanoyl-sn-glycerol 3-phosphate [cytosol] | several | - | - | -
2-Acyl-sn-glycero-3-phosphatidate (n-C14:0) transporter via facilitated diffusion (periplasm) | 2-tetradecanoyl-sn-glycerol 3-phosphate [periplasm] → 2-tetradecanoyl-sn-glycerol 3-phosphate [cytosol] | several | - | - | -
2-Acyl-sn-glycero-3-phosphatidate (n-C14:1) transporter via facilitated diffusion (periplasm) | 2-tetradec-7-enoyl-sn-glycerol 3-phosphate [periplasm] → 2-tetradec-7-enoyl-sn-glycerol 3-phosphate [cytosol] | several | - | - | -
2-Acyl-sn-glycero-3-phosphatidate (n-C16:0) transporter via facilitated diffusion (periplasm) | 2-hexadecanoyl-sn-glycerol 3-phosphate [periplasm] → 2-hexadecanoyl-sn-glycerol 3-phosphate [cytosol] | several | - | - | -
2-Acyl-sn-glycero-3-phosphatidate (n-C18:0) transporter via facilitated diffusion (periplasm) | 2-octadecanoyl-sn-glycerol 3-phosphate [periplasm] → 2-octadecanoyl-sn-glycerol 3-phosphate [cytosol] | several | - | - | -
2-Acyl-sn-glycero-3-phosphatidate (n-C18:1) transporter via facilitated diffusion (periplasm) | 2-octadec-11-enoyl-sn-glycerol 3-phosphate [periplasm] → 2-octadec-11-enoyl-sn-glycerol 3-phosphate [cytosol] | several | - | - | -
2-Acyl-sn-glycero-3-phosphoethanolamine (n-C12:0) transporter via facilitated diffusion (periplasm) | 2-Acyl-sn-glycero-3-phosphoethanolamine (n-C12:0) [periplasm] → 2-Acyl-sn-glycero-3-phosphoethanolamine (n-C12:0) [cytosol] | several | - | - | -
2-Acyl-sn-glycero-3-phosphoethanolamine (n-C14:0) transporter via facilitated diffusion (periplasm) | 2-Acyl-sn-glycero-3-phosphoethanolamine (n-C14:0) [periplasm] → 2-Acyl-sn-glycero-3-phosphoethanolamine (n-C14:0) [cytosol] | several | - | - | -
2-Acyl-sn-glycero-3-phosphoethanolamine (n-C16:0) transporter via facilitated diffusion (periplasm) | 2-Acyl-sn-glycero-3-phosphoethanolamine (n-C16:0) [periplasm] → 2-Acyl-sn-glycero-3-phosphoethanolamine (n-C16:0) [cytosol] | several | - | - | -
2-Acyl-sn-glycero-3-phosphoethanolamine (n-C18:0) transporter via facilitated diffusion (periplasm) | 2-Acyl-sn-glycero-3-phosphoethanolamine (n-C18:0) [periplasm] → 2-Acyl-sn-glycero-3-phosphoethanolamine (n-C18:0) [cytosol] | several | - | - | -
2-Acyl-sn-glycero-3-phosphoethanolamine (n-C18:1) transporter via facilitated diffusion (periplasm) | 2-Acyl-sn-glycero-3-phosphoethanolamine (n-C18:1) [periplasm] → 2-Acyl-sn-glycero-3-phosphoethanolamine (n-C18:1) [cytosol] | several | - | - | -
2-Acyl-sn-glycero-3-phosphoglycerol (n-C16:1) transporter via facilitated diffusion (periplasm) | 2-Acyl-sn-glycero-3-phosphoglycerol (n-C16:1) [periplasm] → 2-Acyl-sn-glycero-3-phosphoglycerol (n-C16:1) [cytosol] | several | - | - | -
4 hydroxyphenylacetate transport in via proton symport periplasm | H+ [periplasm] + 4-Hydroxyphenylacetate [periplasm] → H+ [cytosol] + 4-Hydroxyphenylacetate [cytosol] | several | - | EDR99568_1 | -
Acetate reversible transport via proton symport (periplasm) | Acetate [periplasm] + H+ [periplasm] ⇌ Acetate [cytosol] + H+ [cytosol] | several | - | - | -
Calcium transport via ABC system (periplasm) | ATP [cytosol] + H2O [cytosol] + Calcium [periplasm] → ADP [cytosol] + Calcium [cytosol] + H+ [cytosol] + Phosphate [cytosol] | several | 3.6.3.8 | EDS01396_1 | -
Catechol transport via diffusion   periplasm | Catechol [periplasm] ⇌ Catechol [cytosol] | several | - | - | -
CO2 transporter via diffusion (periplasm) | CO2 [periplasm] ⇌ CO2 [cytosol] | several | - | none (spontaneous) | -
Copper transport via ABC system (periplasm) | ATP [cytosol] + H2O [cytosol] + Cu2+ [periplasm] → ADP [cytosol] + Cu2+ [cytosol] + H+ [cytosol] + Phosphate [cytosol] | several | 3.6.3.4 | EDS01581_1 and EDS01582_1 and EDS01583_1 | -
D-arabinose transport via proton antiport (periplasm) | H+ [periplasm] + D Arabinose [cytosol] → H+ [cytosol] + D Arabinose [periplasm] | several | - | EDS00725_1 | -
Ethanol reversible transport via diffusion (periplasm) | Ethanol [periplasm] ⇌ Ethanol [cytosol] | several | - | none (spontaneous) | -
Fatty-acid--CoA ligase (isovalerate transport via vectoral Co-A coupling) | ATP [cytosol] + CoA [cytosol] + H+ [periplasm] + 3-Methylbutanoic acid [periplasm] → AMP [cytosol] + H+ [cytosol] + Diphosphate [cytosol] + Isovaleryl-CoA [cytosol] | several | - | - | -
Iron (II) transport via ABC system (GTP) (periplasm) | GTP [cytosol] + H2O [cytosol] + Fe2+ [periplasm] → Fe2+ [cytosol] + GDP [cytosol] + H+ [cytosol] + Phosphate [cytosol] | several | - | EDS02048_1 | -
Iron (III) transport via ABC system (GTP) (periplasm) | GTP [cytosol] + H2O [cytosol] + Fe3+ [periplasm] → Fe3+ [cytosol] + GDP [cytosol] + H+ [cytosol] + Phosphate [cytosol] | several | - | EDS02048_1 | -
D-glucose transport via PEP:Pyr PTS (periplasm) | Phosphoenolpyruvate [cytosol] + D-Glucose [periplasm] → D-Glucose 6-phosphate [cytosol] + Pyruvate [cytosol] | several | - | - | -
D-glucuronate transport via proton symport, reversible (periplasm) | D-Glucuronate [periplasm] + H+ [periplasm] ⇌ D-Glucuronate [cytosol] + H+ [cytosol] | several | - | - | -
L-glutamate transport via proton symport, reversible (periplasm) | L-Glutamate [periplasm] + H+ [periplasm] ⇌ L-Glutamate [cytosol] + H+ [cytosol] | several | - | - | -
Na+/glutamate symport (periplasm) | L-Glutamate [periplasm] + Sodium [periplasm] → L-Glutamate [cytosol] + Sodium [cytosol] | several | - | EDR99585_1 | -
H2O transport via diffusion (periplasm) | H2O [periplasm] ⇌ H2O [cytosol] | several | - | none (spontaneous) | -
Hydrogen transport diffusion (periplasm) | H2 [periplasm] ⇌ H2 [cytosol] | several | - | none (spontaneous) | -
L-isoleucine reversible transport via proton symport (periplasm) | H+ [periplasm] + L-Isoleucine [periplasm] ⇌ H+ [cytosol] + L-Isoleucine [cytosol] | several | - | - | -
Methanol reversible transport via diffusion (periplasm) | Methanol [periplasm] ⇌ Methanol [cytosol] | several | - | none (spontaneous) | -
Nickel transport out via antiport (periplasm) | Nickel [cytosol] + H+ [periplasm] + Potassium [periplasm] → H+ [cytosol] + Potassium [cytosol] + Nickel [periplasm] | several | - | - | -
Nitrate transport in via proton symport (periplasm) | H+ [periplasm] + Nitrate [periplasm] → H+ [cytosol] + Nitrate [cytosol] | several | - | - | -
Phosphatidate transport via ABC system (n-C12:0, periplasm) | ATP [cytosol] + H2O [cytosol] + 1,2-didodecanoyl-sn-glycerol 3-phosphate [cytosol] → ADP [cytosol] + H+ [cytosol] + Phosphate [cytosol] + 1,2-didodecanoyl-sn-glycerol 3-phosphate [periplasm] | several | - | EDR99907_1 or EDS01142_1 | -
Phosphatidate transport via ABC system (n-C14:0, periplasm) | ATP [cytosol] + H2O [cytosol] + 1,2-ditetradecanoyl-sn-glycerol 3-phosphate [cytosol] → ADP [cytosol] + H+ [cytosol] + Phosphate [cytosol] + 1,2-ditetradecanoyl-sn-glycerol 3-phosphate [periplasm] | several | - | EDR99907_1 or EDS01142_1 | -
Phosphatidate transport via ABC system (n-C14:1, periplasm) | ATP [cytosol] + H2O [cytosol] + 1,2-ditetradec-7-enoyl-sn-glycerol 3-phosphate [cytosol] → ADP [cytosol] + H+ [cytosol] + Phosphate [cytosol] + 1,2-ditetradec-7-enoyl-sn-glycerol 3-phosphate [periplasm] | several | - | EDR99907_1 or EDS01142_1 | -
Phosphatidate transport via ABC system (n-C16:0, periplasm) | ATP [cytosol] + H2O [cytosol] + 1,2-dihexadecanoyl-sn-glycerol 3-phosphate [cytosol] → ADP [cytosol] + H+ [cytosol] + Phosphate [cytosol] + 1,2-dihexadecanoyl-sn-glycerol 3-phosphate [periplasm] | several | - | EDR99907_1 or EDS01142_1 | -
Phosphatidate transport via ABC system (n-C16:1, periplasm) | ATP [cytosol] + H2O [cytosol] + 1,2-dihexadec-9-enoyl-sn-glycerol 3-phosphate [cytosol] → ADP [cytosol] + H+ [cytosol] + Phosphate [cytosol] + 1,2-dihexadec-9-enoyl-sn-glycerol 3-phosphate [periplasm] | several | - | EDR99907_1 or EDS01142_1 | -
Phosphatidate transport via ABC system (n-C18:0, periplasm) | ATP [cytosol] + H2O [cytosol] + 1,2-dioctadecanoyl-sn-glycerol 3-phosphate [cytosol] → ADP [cytosol] + H+ [cytosol] + Phosphate [cytosol] + 1,2-dioctadecanoyl-sn-glycerol 3-phosphate [periplasm] | several | - | EDR99907_1 or EDS01142_1 | -
Phosphatidate transport via ABC system (n-C18:1, periplasm) | ATP [cytosol] + H2O [cytosol] + 1,2-dioctadec-11-enoyl-sn-glycerol 3-phosphate [cytosol] → ADP [cytosol] + H+ [cytosol] + Phosphate [cytosol] + 1,2-dioctadec-11-enoyl-sn-glycerol 3-phosphate [periplasm] | several | - | EDR99907_1 or EDS01142_1 | -
Phenylacetic acid transport via sodium symport MSF | Sodium [periplasm] + Phenylacetic acid [periplasm] ⇌ Sodium [cytosol] + Phenylacetic acid [cytosol] | several | - | - | -
Phosphatidylethanolamine transport via ABC system (n-C12:0, periplasm) | ATP [cytosol] + H2O [cytosol] + Phosphatidylethanolamine (didodecanoyl, n-C12:0) [cytosol] → ADP [cytosol] + H+ [cytosol] + Phosphate [cytosol] + Phosphatidylethanolamine (didodecanoyl, n-C12:0) [periplasm] | several | - | EDR99907_1 or EDS01142_1 | -
Phosphatidylethanolamine transport via ABC system (n-C14:0, periplasm) | ATP [cytosol] + H2O [cytosol] + Phosphatidylethanolamine (ditetradecanoyl, n-C14:0) [cytosol] → ADP [cytosol] + H+ [cytosol] + Phosphate [cytosol] + Phosphatidylethanolamine (ditetradecanoyl, n-C14:0) [periplasm] | several | - | EDR99907_1 or EDS01142_1 | -
Phosphatidylethanolamine transport via ABC system (n-C16:0, periplasm) | ATP [cytosol] + H2O [cytosol] + Phosphatidylethanolamine (dihexadecanoyl, n-C16:0) [cytosol] → ADP [cytosol] + H+ [cytosol] + Phosphate [cytosol] + Phosphatidylethanolamine (dihexadecanoyl, n-C16:0) [periplasm] | several | - | EDR99907_1 or EDS01142_1 | -
Phosphatidylethanolamine transport via ABC system (n-C18:0, periplasm) | ATP [cytosol] + H2O [cytosol] + Phosphatidylethanolamine (dioctadecanoyl, n-C18:0) [cytosol] → ADP [cytosol] + H+ [cytosol] + Phosphate [cytosol] + Phosphatidylethanolamine (dioctadecanoyl, n-C18:0) [periplasm] | several | - | EDR99907_1 or EDS01142_1 | -
Phosphatidylethanolamine transport via ABC system (n-C18:1, periplasm) | ATP [cytosol] + H2O [cytosol] + Phosphatidylethanolamine (dioctadec-11-enoyl, n-C18:1) [cytosol] → ADP [cytosol] + H+ [cytosol] + Phosphate [cytosol] + Phosphatidylethanolamine (dioctadec-11-enoyl, n-C18:1) [periplasm] | several | - | EDR99907_1 or EDS01142_1 | -
Phosphatidylglycerol transport via ABC system (n-C12:0, periplasm) | ATP [cytosol] + H2O [cytosol] + Phosphatidylglycerol (didodecanoyl, n-C12:0) [cytosol] → ADP [cytosol] + H+ [cytosol] + Phosphate [cytosol] + Phosphatidylglycerol (didodecanoyl, n-C12:0) [periplasm] | several | - | EDR99907_1 or EDS01142_1 | -
Phosphatidylglycerol transport via ABC system (n-C14:0, periplasm) | ATP [cytosol] + H2O [cytosol] + Phosphatidylglycerol (ditetradecanoyl, n-C14:0) [cytosol] → ADP [cytosol] + H+ [cytosol] + Phosphate [cytosol] + Phosphatidylglycerol (ditetradecanoyl, n-C14:0) [periplasm] | several | - | EDR99907_1 or EDS01142_1 | -
Phosphatidylglycerol transport via ABC system (n-C16:0, periplasm) | ATP [cytosol] + H2O [cytosol] + Phosphatidylglycerol (dihexadecanoyl, n-C16:0) [cytosol] → ADP [cytosol] + H+ [cytosol] + Phosphate [cytosol] + Phosphatidylglycerol (dihexadecanoyl, n-C16:0) [periplasm] | several | - | EDR99907_1 or EDS01142_1 | -
Phosphatidylglycerol transport via ABC system (n-C16:1, periplasm) | ATP [cytosol] + H2O [cytosol] + Phosphatidylglycerol (dihexadec-9-enoyl, n-C16:1) [cytosol] → ADP [cytosol] + H+ [cytosol] + Phosphate [cytosol] + Phosphatidylglycerol (dihexadec-9-enoyl, n-C16:1) [periplasm] | several | - | EDR99907_1 or EDS01142_1 | -
Phosphatidylglycerol transport via ABC system (n-C18:0, periplasm) | ATP [cytosol] + H2O [cytosol] + Phosphatidylglycerol (dioctadecanoyl, n-C18:0) [cytosol] → ADP [cytosol] + H+ [cytosol] + Phosphate [cytosol] + Phosphatidylglycerol (dioctadecanoyl, n-C18:0) [periplasm] | several | - | EDR99907_1 or EDS01142_1 | -
Phosphatidylglycerol transport via ABC system (n-C18:1, periplasm) | ATP [cytosol] + H2O [cytosol] + Phosphatidylglycerol (dioctadec-11-enoyl, n-C18:1) [cytosol] → ADP [cytosol] + H+ [cytosol] + Phosphate [cytosol] + Phosphatidylglycerol (dioctadec-11-enoyl, n-C18:1) [periplasm] | several | - | EDR99907_1 or EDS01142_1 | -
Phosphatidylglycerophosphate transport via ABC system (n-C12:0, periplasm) | ATP [cytosol] + H2O [cytosol] + Phosphatidylglycerophosphate (didodecanoyl, n-C12:0) [cytosol] → ADP [cytosol] + H+ [cytosol] + Phosphate [cytosol] + Phosphatidylglycerophosphate (didodecanoyl, n-C12:0) [periplasm] | several | - | EDR99907_1 or EDS01142_1 | -
Phosphatidylglycerophosphate transport via ABC system (n-C14:0, periplasm) | ATP [cytosol] + H2O [cytosol] + Phosphatidylglycerophosphate (ditetradecanoyl, n-C14:0) [cytosol] → ADP [cytosol] + H+ [cytosol] + Phosphate [cytosol] + Phosphatidylglycerophosphate (ditetradecanoyl, n-C14:0) [periplasm] | several | - | EDR99907_1 or EDS01142_1 | -
Phosphatidylglycerophosphate transport via ABC system (n-C16:0, periplasm) | ATP [cytosol] + H2O [cytosol] + Phosphatidylglycerophosphate (dihexadecanoyl, n-C16:0) [cytosol] → ADP [cytosol] + H+ [cytosol] + Phosphate [cytosol] + Phosphatidylglycerophosphate (dihexadecanoyl, n-C16:0) [periplasm] | several | - | EDR99907_1 or EDS01142_1 | -
Phosphatidylglycerophosphate transport via ABC system (n-C16:1, periplasm) | ATP [cytosol] + H2O [cytosol] + Phosphatidylglycerophosphate (dihexadec-9-enoyl, n-C16:1) [cytosol] → ADP [cytosol] + H+ [cytosol] + Phosphate [cytosol] + Phosphatidylglycerophosphate (dihexadec-9-enoyl, n-C16:1) [periplasm] | several | - | EDR99907_1 or EDS01142_1 | -
Phosphatidylglycerophosphate transport via ABC system (n-C18:0, periplasm) | ATP [cytosol] + H2O [cytosol] + Phosphatidylglycerophosphate (dioctadecanoyl, n-C18:0) [cytosol] → ADP [cytosol] + H+ [cytosol] + Phosphate [cytosol] + Phosphatidylglycerophosphate (dioctadecanoyl, n-C18:0) [periplasm] | several | - | EDR99907_1 or EDS01142_1 | -
Phosphatidylglycerophosphate transport via ABC system (n-C18:1, periplasm) | ATP [cytosol] + H2O [cytosol] + Phosphatidylglycerophosphate (dioctadec-11-enoyl, n-C18:1) [cytosol] → ADP [cytosol] + H+ [cytosol] + Phosphate [cytosol] + Phosphatidylglycerophosphate (dioctadec-11-enoyl, n-C18:1) [periplasm] | several | - | EDR99907_1 or EDS01142_1 | -
Na+/Propionate symporter (periplasm) | Sodium [periplasm] + Propionate (n-C3:0) [periplasm] → Sodium [cytosol] + Propionate (n-C3:0) [cytosol] | several | - | - | -
L-valine reversible transport via proton symport (periplasm) | H+ [periplasm] + L-Valine [periplasm] ⇌ H+ [cytosol] + L-Valine [cytosol] | several | - | - | -
L-xylulose transport in via proton symport (periplasm) | H+ [periplasm] + L-Xylulose [periplasm] → H+ [cytosol] + L-Xylulose [cytosol] | several | - | - | -

Genes: EDR99568_1, EDS01396_1, EDS01581_1, EDS01582_1, EDS01583_1, EDS00725_1, EDS02048_1, EDR99585_1, EDR99907_1, EDS01142_1